MetaCyc:methylerythritol phosphate pathway I in Arabidopsis thaliana
Subsystem of Model Exported from COBRA Toolbox (emilpaulitz/PCM), a genome-scale metabolic model of Arabidopsis thaliana. It holds 6 reactions and 21 genes.

reaction | equation | compartment | EC | gene rule | PMID
isopentenyl-diphosphate Delta3-Delta2-isomerase | [PR0101] Isopentenyl_diphosphate <-> Dimethylallyl_diphosphate | chloroplast | 5.3.3.2 | IPP2 or IPP1 or lcl_NC_003074.8_prot_NP_001325698.1_385 or lcl_NC_003074.8_prot_NP_186927.1_384 or lcl_NC_003076.8_prot_NP_197148.3_2797 | -
1-deoxy-D-xylulose-5-phosphate_isomeroreductase | NADP+ + 2-C-Methyl-D-erythritol_4-phosphate <-> NADPH + H+, proton + 1-Deoxy-D-xylulose_5-phosphate | chloroplast | 1.1.1.267 | DXR or lcl_NC_003076.8_prot_NP_001190600.1_10031 or lcl_NC_003076.8_prot_NP_201085.1_10030 | -
1-deoxy-D-xylulose-5-phosphate_synthase | Pyruvate + H+, proton + Glyceraldehyde 3-phosphate -> CO2, carbon dioxide + 1-Deoxy-D-xylulose_5-phosphate | chloroplast | 2.2.1.7 | DXPS1 or lcl_NC_003074.8_prot_NP_001327775.1_4037 or lcl_NC_003074.8_prot_NP_566686.2_4038 or lcl_NC_003074.8_prot_NP_850620.2_4039 or lcl_NC_003075.7_prot_NP_193291.1_2542 | -
2-C-methyl-D-erythritol 4-phosphate cytidylyltransferase | Cytidine triphosphate + H+, proton + 2-C-Methyl-D-erythritol_4-phosphate <-> Diphosphate, Pyrophosphate + 4-Cytidine_5-diphospho-2-C-methyl-D-erythritol | chloroplast | 2.7.7.60 | ISPD or lcl_NC_003071.7_prot_NP_001325418.1_288 or lcl_NC_003071.7_prot_NP_565286.1_289 | -
CDP-ME_kinase | Adenosine 5-triphosphate + 4-Cytidine_5-diphospho-2-C-methyl-D-erythritol -> Adenosine 5-diphosphate + H+, proton + 2-Phospho-4-cytidine_5-diphospho-2-C-methyl-D-erythritol | chloroplast | 2.7.1.148 | CDPMEK or lcl_NC_003071.7_prot_NP_180261.1_3471 | -
2-Phospho-4-(cytidine 5'-diphospho)-2-C-methyl-D-erythritol CMP-lyase (cyclizing) | 2-Phospho-4-cytidine_5-diphospho-2-C-methyl-D-erythritol -> Cytidine 5-monophosphate + 2-C-Methyl-D-erythritol 2 4-cyclodiphosphate | chloroplast | 4.6.1.12 | ISPF or lcl_NC_003070.9_prot_NP_001319313.1_9548 or lcl_NC_003070.9_prot_NP_850971.1_9547 | -